One subsystem of 29380.14 (emmamglass/ProbioticsAndWomensHealth), a genome-scale metabolic model of Staphylococcus caprae: 4 reactions and 3 genes.
The model file names no subsystems; reactions are grouped by the subsystem or pathway that their identifiers have in BiGG, VMH, KEGG or MetaCyc, so a group may be only a fragment of its pathway.
Identifiers like plul:FOB45_06490 are KEGG genes, often of other species, which seem to stand in for this genome's matching genes.

- Trinitrotoluene + 2 NADPH + 2 H+ <=> 4-Hydroxylamino-2,6-dinitrotoluene + H2O + 2 NADP in the cytosol. rxn07804 (EC 1.-.-.-), encoded by plul:FOB45_06490 or mmw:Mmwyl1_3894.
- 2 NADH + 2 H+ + Trinitrotoluene <=> H2O + 2 NAD + 4-Hydroxylamino-2,6-dinitrotoluene in the cytosol. rxn07807 (EC 1.-.-.-), encoded by plul:FOB45_06490 or mmw:Mmwyl1_3894.
- 2 NADH + 2 H+ + Trinitrotoluene <=> 2-Hydroxylamino-4,6-dinitrotoluene + H2O + 2 NAD in the cytosol. rxn07832 (EC 1.-.-.-), encoded by plul:FOB45_06490 or mmw:Mmwyl1_3894.
- 2,4-Diamino-6-nitrotoluene + Acetyl-CoA => 4-Acetamido-2-amino-6-nitrotoluene + CoA in the cytosol. acetyl-CoA:2,4-diamino-6-nitrotoluene N-acetyltransferase (EC 2.3.1.5), encoded by pbj:VN24_21995.

Genes: plul:FOB45_06490, mmw:Mmwyl1_3894, pbj:VN24_21995

Subsystem: Nitrotoluene degradation